# Sphingolipid metabolism - Lysobacter antibioticus 76
KEGG pathway lab00600
Organism: Lysobacter antibioticus 76 (Prokaryotes > Bacteria > other Gammaproteobacteria > Lysobacter)
Projected from a reference pathway through KEGG orthologs, so not all of it need apply to this organism.
Class: Metabolism > Lipid metabolism

[Reactions]
Sphingosine 1-phosphate => Ethanolamine phosphate. Sphingosine 1-phosphate <=> Ethanolamine phosphate + Hexadecenal (R06516, EC 4.1.2.27). Catalysed by sphinganine-1-phosphate aldolase: LA76x_2694.
Sphinganine 1-phosphate => Ethanolamine phosphate. Sphinganine 1-phosphate <=> Ethanolamine phosphate + Hexadecanal (R02464, EC 4.1.2.27). Catalysed by sphinganine-1-phosphate aldolase: LA76x_2694.
Gangliotriaosylceramide-II3 sulfate => Lactosylceramide sulfate. Gangliotriaosylceramide-II3 sulfate + H2O <=> Lactosylceramide sulfate + N-Acetyl-D-galactosamine (R12963, EC 3.2.1.52). Catalysed by hexosaminidase: LA76x_2802, LA76x_4843.
Globoside => alpha-D-Galactosyl-(1->4)-beta-D-galactosyl-(1->4)-beta-D-glucosyl-(1<->1)-ceramide. alpha-D-Galactosyl-(1->4)-beta-D-galactosyl-(1->4)-beta-D-glucosyl-(1<->1)-ceramide + N-Acetyl-D-galactosamine <=> Globoside + H2O (R04184, EC 3.2.1.52). Catalysed by hexosaminidase: LA76x_2802, LA76x_4843.
N-Acetyl-D-galactosaminyl-(N-acetylneuraminyl)-D-galactosyl-D-glucosylceramide => GM3. N-Acetyl-D-galactosaminyl-(N-acetylneuraminyl)-D-galactosyl-D-glucosylceramide + H2O <=> GM3 + N-Acetyl-D-galactosamine (R04586, EC 3.2.1.52). Catalysed by hexosaminidase: LA76x_2802, LA76x_4843.
GA2 => Lactosylceramide. GA2 + H2O <=> Lactosylceramide + N-Acetyl-D-galactosamine (R03492, EC 3.2.1.52). Catalysed by hexosaminidase: LA76x_2802, LA76x_4843.
